UDP-N-acetyl-D-glucosamine biosynthesis I in an organism or community that the file does not name
Subsystem of Cecum.out.p_ctg.gfa.seq.fa.len.circular.fa.152 (ParkinsonLab/ChickenGIT_modeling), a genome-scale metabolic model of an organism or community that the file does not name. It holds 7 reactions and 3 genes.

1. D-glucose-6-phosphate aldose-ketose-isomerase, EC 5.3.1.9
   D-glucose-6-phosphate <=> D-fructose-6-phosphate  (cytosol)
   Genes: Cecum_out_p_ctg_gfa_seq_fa_len_circular__280568_281899

2. L-glutamine:D-fructose-6-phosphate isomerase (deaminating), EC 2.6.1.16, 5.3.1.19
   L-Glutamine + D-fructose-6-phosphate <=> L-Glutamate + D-Glucosamine phosphate  (cytosol)
   Genes: Cecum_out_p_ctg_gfa_seq_fa_len_circular__1932066_1933829

3. L-glutamine:D-fructose-6-phosphate isomerase (deaminating), EC 2.6.1.16, 5.3.1.19
   L-Glutamine + 6-O-phosphonato-beta-D-fructofuranose <=> L-Glutamate + D-Glucosamine phosphate  (cytosol)
   Genes: Cecum_out_p_ctg_gfa_seq_fa_len_circular__1932066_1933829

4. D-Glucosamine 1-phosphate 1,6-phosphomutase, EC 5.4.2.10
   D-Glucosamine1-phosphate <=> D-Glucosamine phosphate  (cytosol)
   Genes: Cecum_out_p_ctg_gfa_seq_fa_len_circular__1930726_1932060

5. beta-D-Glucose 6-phosphate ketol-isomerase, EC 5.3.1.9
   beta-D-Glucose 6-phosphate <=> D-fructose-6-phosphate  (cytosol)
   Genes: Cecum_out_p_ctg_gfa_seq_fa_len_circular__280568_281899

6. alpha-D-Glucose 6-phosphate ketol-isomerase, EC 5.3.1.9
   D-glucose-6-phosphate <=> beta-D-Glucose 6-phosphate  (cytosol)
   Genes: Cecum_out_p_ctg_gfa_seq_fa_len_circular__280568_281899

7. alpha-D-Glucose 6-phosphate ketol-isomerase, EC 5.3.1.9
   6-O-phosphonato-alpha-D-glucopyranose <=> 6-O-phosphonato-beta-D-fructofuranose  (cytosol)
   Genes: Cecum_out_p_ctg_gfa_seq_fa_len_circular__280568_281899